Pathway: Metabolic pathways - Alligator sinensis (Chinese alligator) (part 2 of 14)
KEGG pathway asn01100
Organism: Alligator sinensis (Chinese alligator) (Eukaryotes > Animals > Reptiles > Crocodylia)
The steps and any description are KEGG's general ones. This genome's genes are matched to them by orthology.

## N-glycan precursor biosynthesis (module M00055, complete in this genome)
6) (GlcNAc)2 (Man)3 (PP-Dol)1 <=> (GlcNAc)2 (Man)4 (PP-Dol)1. G00005 + GDP-D-mannose <=> G10526 + GDP (R06127, EC 2.4.1.131). Catalysed by alpha-1,2-mannosyltransferase: ALG11 (102370078).
7) (GlcNAc)2 (Man)4 (PP-Dol)1 <=> (GlcNAc)2 (Man)5 (PP-Dol)1. G10526 + GDP-D-mannose <=> G00006 + GDP (R06128, EC 2.4.1.131). Catalysed by alpha-1,2-mannosyltransferase: ALG11.
8) (GlcNAc)2 (Man)5 (PP-Dol)1 <=> (GlcNAc)2 (Man)6 (PP-Dol)1. Dolichyl phosphate D-mannose + G00006 <=> Dolichyl phosphate + G10595 (R06258, EC 2.4.1.258). Catalysed by alpha-1,3-mannosyltransferase: ALG3 (102369785).
9) (GlcNAc)2 (Man)6 (PP-Dol)1 <=> (GlcNAc)2 (Man)7 (PP-Dol)1. Dolichyl phosphate D-mannose + G10595 <=> Dolichyl phosphate + G10596 (R06259, EC 2.4.1.259). Catalysed by alpha-1,2-mannosyltransferase: ALG9 (102374651).
10) (GlcNAc)2 (Man)7 (PP-Dol)1 <=> (GlcNAc)2 (Man)8 (PP-Dol)1. Dolichyl phosphate D-mannose + G10596 <=> Dolichyl phosphate + G10597 (R06260, EC 2.4.1.260). Catalysed by alpha-1,6-mannosyltransferase: ALG12 (102370274).
11) (GlcNAc)2 (Man)8 (PP-Dol)1 <=> (GlcNAc)2 (Man)9 (PP-Dol)1. Dolichyl phosphate D-mannose + G10597 <=> Dolichyl phosphate + G00007 (R06261, EC 2.4.1.261). Catalysed by alpha-1,2-mannosyltransferase: ALG9.
12) From the substrate of step 1: Dolichyl phosphate <=> Dolichyl beta-D-glucosyl phosphate. UDP-glucose + Dolichyl phosphate <=> UDP + Dolichyl beta-D-glucosyl phosphate (R01005, EC 2.4.1.117). Catalysed by dolichyl-phosphate beta-glucosyltransferase: ALG5 (102388117).
13) Dolichyl beta-D-glucosyl phosphate + (GlcNAc)2 (Man)9 (PP-Dol)1 <=> (Glc)1 (GlcNAc)2 (Man)9 (PP-Dol)1. Dolichyl D-glucosyl phosphate + G00007 <=> Dolichyl phosphate + G10598 (R06262, EC 2.4.1.267). Catalysed by alpha-1,3-glucosyltransferase: ALG6 (102369593).
14) (Glc)1 (GlcNAc)2 (Man)9 (PP-Dol)1 <=> (Glc)2 (GlcNAc)2 (Man)9 (PP-Dol)1. Dolichyl D-glucosyl phosphate + G10598 <=> Dolichyl phosphate + G10599 (R06263, EC 2.4.1.265). Catalysed by alpha-1,3-glucosyltransferase: ALG8 (102377483).
15) (Glc)2 (GlcNAc)2 (Man)9 (PP-Dol)1 <=> (Glc)3 (GlcNAc)2 (Man)9 (PP-Dol)1. Dolichyl D-glucosyl phosphate + G10599 <=> Dolichyl phosphate + G00008 (R06264, EC 2.4.1.256). Catalysed by alpha-1,2-glucosyltransferase: 102373115.

## Citrate cycle (TCA cycle, Krebs cycle) (module M00009, complete in this genome)
1) Acetyl-CoA + Oxaloacetate <=> Citrate. Citrate + CoA <=> Acetyl-CoA + H2O + Oxaloacetate (R00351, EC 2.3.3.1). Catalysed by citrate synthase: CS (102378491).
2) Citrate <=> Isocitrate. Citrate <=> cis-Aconitate + H2O (R01325, EC 4.2.1.3). Catalysed by aconitate hydratase: ACO2 (102370894), ACO1 (102388603). Then: Isocitrate <=> cis-Aconitate + H2O (R01900, EC 4.2.1.3). Catalysed by aconitate hydratase: ACO2, ACO1. Alternatively: Citrate <=> Isocitrate (R01324, EC 4.2.1.3). Catalysed by aconitate hydratase: ACO2, ACO1.
3) Isocitrate <=> 2-Oxoglutarate. Isocitrate + NADP+ <=> Oxalosuccinate + NADPH + H+ (R01899, EC 1.1.1.42). Catalysed by isocitrate dehydrogenase: IDH2 (102368893), IDH1 (102387611). Then: Oxalosuccinate <=> 2-Oxoglutarate + CO2 (R00268, EC 1.1.1.42). Catalysed by isocitrate dehydrogenase: IDH2, IDH1. Alternatively: Isocitrate + NADP+ <=> 2-Oxoglutarate + CO2 + NADPH + H+ (R00267, EC 1.1.1.42). Catalysed by isocitrate dehydrogenase: IDH2, IDH1. Alternatively: Isocitrate + NAD+ <=> 2-Oxoglutarate + CO2 + NADH + H+ (R00709, EC 1.1.1.41). Catalysed by isocitrate dehydrogenase (NAD+): IDH3B (102376426), IDH3G (102384371), IDH3A (102387605).
4) 2-Oxoglutarate + Enzyme N6-(lipoyl)lysine => [Dihydrolipoyllysine-residue succinyltransferase] S-succinyldihydrolipoyllysine. 2-Oxoglutarate + Thiamin diphosphate <=> 3-Carboxy-1-hydroxypropyl-ThPP + CO2 (R00621, EC 1.2.4.2). Catalysed by 2-oxoglutarate dehydrogenase E1 component: OGDHL (102372743), OGDH (102386216). Then: 3-Carboxy-1-hydroxypropyl-ThPP + Enzyme N6-(lipoyl)lysine <=> [Dihydrolipoyllysine-residue succinyltransferase] S-succinyldihydrolipoyllysine + Thiamin diphosphate (R03316, EC 1.2.4.2). Catalysed by 2-oxoglutarate dehydrogenase E1 component: OGDHL, OGDH. Alternatively: 2-Oxoglutarate + Enzyme N6-(lipoyl)lysine <=> [Dihydrolipoyllysine-residue succinyltransferase] S-succinyldihydrolipoyllysine + CO2 (R01700, EC 1.2.4.2). Catalysed by 2-oxoglutarate dehydrogenase E1 component: OGDHL, OGDH.
5) [Dihydrolipoyllysine-residue succinyltransferase] S-succinyldihydrolipoyllysine => Succinyl-CoA + Enzyme N6-(dihydrolipoyl)lysine. Succinyl-CoA + Enzyme N6-(dihydrolipoyl)lysine <=> CoA + [Dihydrolipoyllysine-residue succinyltransferase] S-succinyldihydrolipoyllysine (R02570, EC 2.3.1.61). Catalysed by 2-oxoglutarate dehydrogenase E2 component (dihydrolipoamide succinyltransferase): DLST (102373770).
6) Enzyme N6-(dihydrolipoyl)lysine <=> Enzyme N6-(lipoyl)lysine. Enzyme N6-(dihydrolipoyl)lysine + NAD+ <=> Enzyme N6-(lipoyl)lysine + NADH + H+ (R07618, EC 1.8.1.4). Catalysed by dihydrolipoyl dehydrogenase: DLD (102384951).
7) Succinyl-CoA <=> Succinate. GTP + Succinate + CoA <=> GDP + Orthophosphate + Succinyl-CoA (R00432, EC 6.2.1.4). Catalysed by succinyl-CoA synthetase alpha subunit: SUCLG1 (102376673); succinyl-CoA synthetase beta subunit: SUCLA2 (102378970), SUCLG2 (102383873). Alternatively: ITP + Succinate + CoA <=> IDP + Orthophosphate + Succinyl-CoA (R00727, EC 6.2.1.4). Catalysed by succinyl-CoA synthetase alpha subunit: SUCLG1; succinyl-CoA synthetase beta subunit: SUCLA2, SUCLG2.
8) Succinate <=> Fumarate. Quinone + Succinate <=> Hydroquinone + Fumarate (R02164, EC 1.3.5.1). Catalysed by succinate dehydrogenase (ubiquinone) flavoprotein subunit: SDHA (102372796); succinate dehydrogenase (ubiquinone) iron-sulfur subunit: SDHB (102373063); succinate dehydrogenase (ubiquinone) cytochrome b560 subunit: SDHC (102377538); succinate dehydrogenase (ubiquinone) membrane anchor subunit: SDHD (102375141).
9) Fumarate <=> (S)-Malate. (S)-Malate <=> Fumarate + H2O (R01082, EC 4.2.1.2). Catalysed by fumarate hydratase, class II: FH (102373049).
10) (S)-Malate <=> Oxaloacetate. (S)-Malate + NAD+ <=> Oxaloacetate + NADH + H+ (R00342, EC 1.1.1.37). Catalysed by malate dehydrogenase: MDH1 (102372118); malate dehydrogenase: MDH2 (102383144).

## Pentose phosphate pathway (Pentose phosphate cycle) (module M00004, complete in this genome)
1) beta-D-Glucose 6-phosphate <=> D-Glucono-1,5-lactone 6-phosphate. beta-D-Glucose 6-phosphate + NADP+ <=> D-Glucono-1,5-lactone 6-phosphate + NADPH + H+ (R02736, EC 1.1.1.363, 1.1.1.49). Catalysed by glucose-6-phosphate 1-dehydrogenase: G6PD (102374250); hexose-6-phosphate dehydrogenase: H6PD (102369764). Alternatively: beta-D-Glucose 6-phosphate + NAD+ <=> D-Glucono-1,5-lactone 6-phosphate + NADH + H+ (R10907, EC 1.1.1.363). Catalysed by glucose-6-phosphate 1-dehydrogenase: G6PD.
2) D-Glucono-1,5-lactone 6-phosphate <=> 6-Phospho-D-gluconate. D-Glucono-1,5-lactone 6-phosphate + H2O <=> 6-Phospho-D-gluconate (R02035, EC 3.1.1.31). Catalysed by 6-phosphogluconolactonase: PGLS (102385400); hexose-6-phosphate dehydrogenase: H6PD.
3) 6-Phospho-D-gluconate <=> D-Ribulose 5-phosphate. 6-Phospho-D-gluconate + NADP+ <=> D-Ribulose 5-phosphate + CO2 + NADPH + H+ (R01528, EC 1.1.1.44). Catalysed by 6-phosphogluconate dehydrogenase: PGD (102387227). Alternatively: 6-Phospho-D-gluconate + NAD+ <=> D-Ribulose 5-phosphate + CO2 + NADH + H+ (R10221, EC 1.1.1.343). Catalysed by 6-phosphogluconate dehydrogenase: PGD.
4) D-Ribulose 5-phosphate <=> D-Xylulose 5-phosphate (R01529, EC 5.1.3.1). Catalysed by ribulose-phosphate 3-epimerase: RPE (102386920).
5) From the product of step 3: D-Ribulose 5-phosphate <=> D-Ribose 5-phosphate. D-Ribose 5-phosphate <=> D-Ribulose 5-phosphate (R01056, EC 5.3.1.6). Catalysed by ribose 5-phosphate isomerase A: RPIA (102370940).
6) D-Ribose 5-phosphate + D-Xylulose 5-phosphate <=> Sedoheptulose 7-phosphate + D-Glyceraldehyde 3-phosphate. Sedoheptulose 7-phosphate + D-Glyceraldehyde 3-phosphate <=> D-Ribose 5-phosphate + D-Xylulose 5-phosphate (R01641, EC 2.2.1.1). Catalysed by transketolase: TKT (102370769).
7) Sedoheptulose 7-phosphate + D-Glyceraldehyde 3-phosphate <=> D-Erythrose 4-phosphate + D-Fructose 6-phosphate (R08575, EC 2.2.1.2). Catalysed by transaldolase: TALDO1 (102383604).
8) D-Erythrose 4-phosphate + D-Xylulose 5-phosphate <=> D-Fructose 6-phosphate + D-Glyceraldehyde 3-phosphate. D-Fructose 6-phosphate + D-Glyceraldehyde 3-phosphate <=> D-Erythrose 4-phosphate + D-Xylulose 5-phosphate (R01067, EC 2.2.1.1). Catalysed by transketolase: TKT.
9) D-Fructose 6-phosphate <=> alpha-D-Glucose 6-phosphate. alpha-D-Glucose 6-phosphate <=> D-Fructose 6-phosphate (R13199, EC 5.3.1.9). Catalysed by glucose-6-phosphate isomerase: GPI (102387454).
10) alpha-D-Glucose 6-phosphate <=> beta-D-Glucose 6-phosphate (R02739, EC 5.3.1.9). Catalysed by glucose-6-phosphate isomerase: GPI.

## Glycolysis (Embden-Meyerhof pathway), glucose => pyruvate (module M00001, complete in this genome)
1) alpha-D-Glucose <=> alpha-D-Glucose 6-phosphate. ATP + alpha-D-Glucose <=> ADP + alpha-D-Glucose 6-phosphate (R01786, EC 2.7.1.1, 2.7.1.2). Catalysed by hexokinase: 102369501, 102370019, HK1 (102374810), 102375051, 102385635; glucokinase: GCK (102373336). Alternatively: alpha-D-Glucose + ADP <=> alpha-D-Glucose 6-phosphate + AMP (R09085, EC 2.7.1.147). Catalysed by ADP-dependent glucokinase: ADPGK (102369271).
2) alpha-D-Glucose 6-phosphate <=> D-Fructose 6-phosphate. Reaction R13199 (GPI), as in step 9 of module M00004.
3) D-Fructose 6-phosphate <=> D-Fructose 1,6-bisphosphate. ATP + D-Fructose 6-phosphate <=> ADP + D-Fructose 1,6-bisphosphate (R00756, EC 2.7.1.11). Catalysed by 6-phosphofructokinase 1: PFKM (102372324), PFKP (102372557), PFKL (102381752).
4) D-Fructose 1,6-bisphosphate <=> Glycerone phosphate + D-Glyceraldehyde 3-phosphate (R01068, EC 4.1.2.13). Catalysed by fructose-bisphosphate aldolase, class I: ALDOC (102370183), ALDOA (102376922), ALDOB (102388808).
5) Glycerone phosphate <=> D-Glyceraldehyde 3-phosphate. D-Glyceraldehyde 3-phosphate <=> Glycerone phosphate (R01015, EC 5.3.1.1). Catalysed by triosephosphate isomerase (TIM): TPI1 (102376001).
6) D-Glyceraldehyde 3-phosphate <=> 3-Phospho-D-glyceroyl phosphate. D-Glyceraldehyde 3-phosphate + Orthophosphate + NAD+ <=> 3-Phospho-D-glyceroyl phosphate + NADH + H+ (R01061, EC 1.2.1.12). Catalysed by glyceraldehyde 3-phosphate dehydrogenase (phosphorylating): GAPDH (102388535); glyceraldehyde-3-phosphate dehydrogenase (phosphorylating), spermatogenic: GAPDHS (102387991).
7) 3-Phospho-D-glyceroyl phosphate <=> 3-Phospho-D-glycerate. ATP + 3-Phospho-D-glycerate <=> ADP + 3-Phospho-D-glyceroyl phosphate (R01512, EC 2.7.2.3). Catalysed by phosphoglycerate kinase: PGK1 (102381075).
8) 3-Phospho-D-glycerate <=> 2-Phospho-D-glycerate. 2-Phospho-D-glycerate <=> 3-Phospho-D-glycerate (R01518, EC 5.4.2.11). Catalysed by 2,3-bisphosphoglycerate-dependent phosphoglycerate mutase: PGAM1 (102383822), PGAM2 (102385468); bisphosphoglycerate/phosphoglycerate mutase: BPGM (102373803).
9) 2-Phospho-D-glycerate <=> Phosphoenolpyruvate. 2-Phospho-D-glycerate <=> Phosphoenolpyruvate + H2O (R00658, EC 4.2.1.11). Catalysed by enolase 1/2/3: ENO1 (102369082), ENO2 (102375418), 102378235; enolase 4: 102380065, ENO4 (102385422).
10) Phosphoenolpyruvate <=> Pyruvate. ATP + Pyruvate <=> ADP + Phosphoenolpyruvate (R00200, EC 2.7.1.40). Catalysed by pyruvate kinase: PKM (102374590); pyruvate kinase isozymes R/L: PKLR (102373250).

## O-glycan biosynthesis, mannose type (core M3) (module M00872, complete in this genome)
1) Dolichyl phosphate D-mannose + [Protein]-L-serine <=> (Man)1 (Ser/Thr)1. Dolichyl phosphate D-mannose + [Protein]-L-serine <=> Dolichyl phosphate + G13027 (R07620, EC 2.4.1.109). Catalysed by dolichyl-phosphate-mannose-protein mannosyltransferase: POMT2 (102373766), POMT1 (102375614).
2) (Man)1 (Ser/Thr)1 <=> (GlcNAc)1 (Man)1 (Ser/Thr)1. UDP-N-acetyl-D-glucosamine + G13027 <=> UDP + G13087 (R11407, EC 2.4.1.312). Catalysed by protein O-mannose beta-1,4-N-acetylglucosaminyltransferase: POMGNT2 (102376391).
3) (GlcNAc)1 (Man)1 (Ser/Thr)1 <=> O-mannose core M3. G13087 + UDP-N-acetyl-D-galactosamine <=> O-mannose core M3 + UDP (R12292, EC 2.4.1.313). Catalysed by beta-1,3-N-acetylgalactosaminyltransferase 2: B3GALNT2 (102378749).
4) O-mannose core M3 <=> Phospho-core M3. O-mannose core M3 + ATP <=> Phospho-core M3 + ADP (R12293, EC 2.7.1.183). Catalysed by glycoprotein-mannosyl O6-kinase: POMK (102374161).
5) New starting compound: CTP + D-Ribitol 5-phosphate <=> CDP-ribitol. CTP + D-Ribitol 5-phosphate <=> Diphosphate + CDP-ribitol (R02921, EC 2.7.7.40). Catalysed by D-ribitol-5-phosphate cytidylyltransferase: CRPPA (102378278).
6) CDP-ribitol + Phospho-core M3 <=> (GalNAc)1 (GlcNAc)1 (Man)1 (Rib-ol)1 (P)2 (Ser/Thr)1. Phospho-core M3 + CDP-ribitol <=> G13093 + CMP (R12294, EC 2.7.8.-). Catalysed by fukutin: FKTN (102384986).
7) (GalNAc)1 (GlcNAc)1 (Man)1 (Rib-ol)1 (P)2 (Ser/Thr)1 <=> (GalNAc)1 (GlcNAc)1 (Man)1 (Rib-ol)2 (P)3 (Ser/Thr)1. G13093 + CDP-ribitol <=> G13094 + CMP (R12295, EC 2.7.8.-). Catalysed by fukutin-related protein: FKRP (102374089).
8) (GalNAc)1 (GlcNAc)1 (Man)1 (Rib-ol)2 (P)3 (Ser/Thr)1 <=> (GalNAc)1 (GlcNAc)1 (Man)1 (Rib-ol)2 (Xyl)1 (P)3 (Ser/Thr)1. UDP-D-xylose + G13094 <=> UDP + G13095 (R12244, EC 2.4.2.61). Catalysed by alpha-dystroglycan beta1,4-xylosyltransferase: RXYLT1 (102382915).
9) (GalNAc)1 (GlcNAc)1 (Man)1 (Rib-ol)2 (Xyl)1 (P)3 (Ser/Thr)1 <=> (GalNAc)1 (GlcA)1 (GlcNAc)1 (Man)1 (Rib-ol)2 (Xyl)1 (P)3 (Ser/Thr)1. G13095 + UDP-D-glucuronate <=> G13096 + UDP (R12296, EC 2.4.1.-). Catalysed by beta-1,4-glucuronyltransferase 1: B4GAT1 (112551418).
10) (GalNAc)1 (GlcA)1 (GlcNAc)1 (Man)1 (Rib-ol)2 (Xyl)1 (P)3 (Ser/Thr)1 <=> (GalNAc)1 (GlcA)1 (GlcNAc)1 (Man)1 (Rib-ol)2 (Xyl)2 (P)3 (Ser/Thr)1. G13096 + UDP-D-xylose <=> G13097 + UDP (R12297, EC 2.4.2.-). Catalysed by glycosyltransferase-like protein LARGE: LARGE2 (102375549), LARGE1 (102381159).
11) (GalNAc)1 (GlcA)1 (GlcNAc)1 (Man)1 (Rib-ol)2 (Xyl)2 (P)3 (Ser/Thr)1 <=> (GalNAc)1 (GlcA)2 (GlcNAc)1 (Man)1 (Rib-ol)2 (Xyl)2 (P)3 (Ser/Thr)1. G13097 + UDP-D-glucuronate <=> G13098 + UDP (R12298, EC 2.4.1.-). Catalysed by glycosyltransferase-like protein LARGE: LARGE2, LARGE1.

## De novo purine biosynthesis, PRPP + glutamine => IMP (module M00048, complete in this genome)
1) 5-Phospho-alpha-D-ribose 1-diphosphate + L-Glutamine <=> 5-Phosphoribosylamine. 5-Phosphoribosylamine + Diphosphate + L-Glutamate <=> L-Glutamine + 5-Phospho-alpha-D-ribose 1-diphosphate + H2O (R01072, EC 2.4.2.14). Catalysed by amidophosphoribosyltransferase: PPAT (102380485).
2) 5-Phosphoribosylamine <=> 5'-Phosphoribosylglycinamide. ATP + 5-Phosphoribosylamine + Glycine <=> ADP + Orthophosphate + 5'-Phosphoribosylglycinamide (R04144, EC 6.3.4.13). Catalysed by phosphoribosylamine--glycine ligase / phosphoribosylglycinamide formyltransferase / phosphoribosylformylglycinamidine cyclo-ligase: GART (102378888), 102384374.
3) 5'-Phosphoribosylglycinamide <=> 5'-Phosphoribosyl-N-formylglycinamide. 10-Formyltetrahydrofolate + 5'-Phosphoribosylglycinamide <=> Tetrahydrofolate + 5'-Phosphoribosyl-N-formylglycinamide (R04325, EC 2.1.2.2). Catalysed by phosphoribosylamine--glycine ligase / phosphoribosylglycinamide formyltransferase / phosphoribosylformylglycinamidine cyclo-ligase: GART, 102384374.
4) 5'-Phosphoribosyl-N-formylglycinamide <=> 2-(Formamido)-N1-(5'-phosphoribosyl)acetamidine. ATP + 5'-Phosphoribosyl-N-formylglycinamide + L-Glutamine + H2O <=> ADP + Orthophosphate + 2-(Formamido)-N1-(5'-phosphoribosyl)acetamidine + L-Glutamate (R04463, EC 6.3.5.3). Catalysed by phosphoribosylformylglycinamidine synthase: PFAS (102378668).
5) 2-(Formamido)-N1-(5'-phosphoribosyl)acetamidine <=> Aminoimidazole ribotide. ATP + 2-(Formamido)-N1-(5'-phosphoribosyl)acetamidine <=> ADP + Orthophosphate + Aminoimidazole ribotide (R04208, EC 6.3.3.1). Catalysed by phosphoribosylamine--glycine ligase / phosphoribosylglycinamide formyltransferase / phosphoribosylformylglycinamidine cyclo-ligase: GART, 102384374.
6) Aminoimidazole ribotide <=> 5-Carboxyamino-1-(5-phospho-D-ribosyl)imidazole. Reaction R07404. No gene is listed for this step.
7) 5-Carboxyamino-1-(5-phospho-D-ribosyl)imidazole <=> 1-(5-Phospho-D-ribosyl)-5-amino-4-imidazolecarboxylate. Reaction R07405. No gene is listed for this step.
  Alternative to steps 6-7: Aminoimidazole ribotide <=> 1-(5-Phospho-D-ribosyl)-5-amino-4-imidazolecarboxylate. 1-(5-Phospho-D-ribosyl)-5-amino-4-imidazolecarboxylate <=> Aminoimidazole ribotide + CO2 (R04209, EC 4.1.1.21). Catalysed by phosphoribosylaminoimidazole carboxylase / phosphoribosylaminoimidazole-succinocarboxamide synthase: 102380243.
8) 1-(5-Phospho-D-ribosyl)-5-amino-4-imidazolecarboxylate <=> 1-(5'-Phosphoribosyl)-5-amino-4-(N-succinocarboxamide)-imidazole. ATP + 1-(5-Phospho-D-ribosyl)-5-amino-4-imidazolecarboxylate + L-Aspartate <=> ADP + Orthophosphate + 1-(5'-Phosphoribosyl)-5-amino-4-(N-succinocarboxamide)-imidazole (R04591, EC 6.3.2.6). Catalysed by phosphoribosylaminoimidazole carboxylase / phosphoribosylaminoimidazole-succinocarboxamide synthase: 102380243.
9) 1-(5'-Phosphoribosyl)-5-amino-4-(N-succinocarboxamide)-imidazole <=> 1-(5'-Phosphoribosyl)-5-amino-4-imidazolecarboxamide. 1-(5'-Phosphoribosyl)-5-amino-4-(N-succinocarboxamide)-imidazole <=> Fumarate + 1-(5'-Phosphoribosyl)-5-amino-4-imidazolecarboxamide (R04559, EC 4.3.2.2). Catalysed by adenylosuccinate lyase: ADSL (102373736).
10) 1-(5'-Phosphoribosyl)-5-amino-4-imidazolecarboxamide <=> 1-(5'-Phosphoribosyl)-5-formamido-4-imidazolecarboxamide. 10-Formyltetrahydrofolate + 1-(5'-Phosphoribosyl)-5-amino-4-imidazolecarboxamide <=> Tetrahydrofolate + 1-(5'-Phosphoribosyl)-5-formamido-4-imidazolecarboxamide (R04560, EC 2.1.2.3). Catalysed by phosphoribosylaminoimidazolecarboxamide formyltransferase / IMP cyclohydrolase: ATIC (102382951).
11) 1-(5'-Phosphoribosyl)-5-formamido-4-imidazolecarboxamide <=> IMP. IMP + H2O <=> 1-(5'-Phosphoribosyl)-5-formamido-4-imidazolecarboxamide (R01127, EC 3.5.4.10). Catalysed by phosphoribosylaminoimidazolecarboxamide formyltransferase / IMP cyclohydrolase: ATIC.

## Lysine degradation, lysine => saccharopine => acetoacetyl-CoA (module M00032, complete in this genome)
1) L-Lysine <=> N6-(L-1,3-Dicarboxypropyl)-L-lysine. N6-(L-1,3-Dicarboxypropyl)-L-lysine + NADP+ + H2O <=> L-Lysine + 2-Oxoglutarate + NADPH + H+ (R00716, EC 1.5.1.8). Catalysed by alpha-aminoadipic semialdehyde synthase: AASS (102376316).
2) N6-(L-1,3-Dicarboxypropyl)-L-lysine <=> L-2-Aminoadipate 6-semialdehyde. N6-(L-1,3-Dicarboxypropyl)-L-lysine + NAD+ + H2O <=> L-Glutamate + L-2-Aminoadipate 6-semialdehyde + NADH + H+ (R02313, EC 1.5.1.9). Catalysed by alpha-aminoadipic semialdehyde synthase: AASS.
3) L-2-Aminoadipate 6-semialdehyde <=> L-2-Aminoadipate. L-2-Aminoadipate 6-semialdehyde + NAD+ + H2O <=> L-2-Aminoadipate + NADH + H+ (R03102, EC 1.2.1.31). Catalysed by aldehyde dehydrogenase family 7 member A1: ALDH7A1 (102368427). Alternatively: L-2-Aminoadipate 6-semialdehyde + NADP+ + H2O <=> L-2-Aminoadipate + NADPH + H+ (R03103, EC 1.2.1.31). Catalysed by aldehyde dehydrogenase family 7 member A1: ALDH7A1.
4) L-2-Aminoadipate <=> 2-Oxoadipate. L-2-Aminoadipate + 2-Oxoglutarate <=> 2-Oxoadipate + L-Glutamate (R01939, EC 2.6.1.39). Catalysed by kynurenine/2-aminoadipate aminotransferase: 102384291.
5) 2-Oxoadipate + Enzyme N6-(lipoyl)lysine => [Dihydrolipoyllysine-residue succinyltransferase] S-glutaryldihydrolipoyllysine. 2-Oxoadipate + Enzyme N6-(lipoyl)lysine <=> [Dihydrolipoyllysine-residue succinyltransferase] S-glutaryldihydrolipoyllysine + CO2 (R01940, EC 1.2.4.-). Catalysed by 2-oxoadipate dehydrogenase E1 component: DHTKD1 (102376609). Alternatively: 2-Oxoadipate + Thiamin diphosphate <=> 4-Carboxy-1-hydroxybutyryl-ThPP + CO2 (R13166, EC 1.2.4.-). Catalysed by 2-oxoadipate dehydrogenase E1 component: DHTKD1. Then: 4-Carboxy-1-hydroxybutyryl-ThPP + Enzyme N6-(lipoyl)lysine <=> [Dihydrolipoyllysine-residue succinyltransferase] S-glutaryldihydrolipoyllysine + Thiamin diphosphate (R13167, EC 1.2.4.-). Catalysed by 2-oxoadipate dehydrogenase E1 component: DHTKD1.
6) [Dihydrolipoyllysine-residue succinyltransferase] S-glutaryldihydrolipoyllysine => Glutaryl-CoA. Glutaryl-CoA + Enzyme N6-(dihydrolipoyl)lysine <=> CoA + [Dihydrolipoyllysine-residue succinyltransferase] S-glutaryldihydrolipoyllysine (R02571, EC 2.3.1.61). Catalysed by 2-oxoglutarate dehydrogenase E2 component (dihydrolipoamide succinyltransferase): DLST.
  Alternative to steps 5-6: 2-Oxoadipate <=> Glutaryl-CoA. 2-Oxoadipate + CoA + NAD+ <=> Glutaryl-CoA + CO2 + NADH + H+ (R01933, EC 1.2.1.-). Catalysed by dihydrolipoyl dehydrogenase: DLD; 2-oxoglutarate dehydrogenase E2 component (dihydrolipoamide succinyltransferase): DLST; 2-oxoadipate dehydrogenase E1 component: DHTKD1.
7) New starting compound: Enzyme N6-(dihydrolipoyl)lysine <=> Enzyme N6-(lipoyl)lysine. Reaction R07618 (DLD), as in step 6 of module M00009.
8) From the product of step 6: Glutaryl-CoA <=> Crotonoyl-CoA. Glutaryl-CoA + Electron-transferring flavoprotein <=> Crotonoyl-CoA + Reduced electron-transferring flavoprotein + CO2 (R02488, EC 1.3.8.6). Catalysed by glutaryl-CoA dehydrogenase: GCDH (102379519).
9) Crotonoyl-CoA <=> (S)-3-Hydroxybutanoyl-CoA. Reaction R03026 (ECHS1, EHHADH, HADHA), as in step 26 of module M00087.
10) (S)-3-Hydroxybutanoyl-CoA <=> Acetoacetyl-CoA. Reaction R01975 (HADH, EHHADH), as in step 27 of module M00087.

## Methionine salvage pathway (module M00034, complete in this genome)
1) L-Methionine <=> S-Adenosyl-L-methionine. Orthophosphate + Diphosphate + S-Adenosyl-L-methionine <=> ATP + L-Methionine + H2O (R00177, EC 2.5.1.6). Catalysed by S-adenosylmethionine synthetase: 102369974, MAT2A (102374500), 102380931, MAT2B (102384898).
2) S-Adenosyl-L-methionine <=> S-Adenosylmethioninamine. S-Adenosyl-L-methionine + H+ <=> S-Adenosylmethioninamine + CO2 (R00178, EC 4.1.1.50). Catalysed by S-adenosylmethionine decarboxylase: AMD1 (102387421).
3) S-Adenosylmethioninamine <=> 5'-Methylthioadenosine. S-Adenosylmethioninamine + Putrescine <=> 5'-Methylthioadenosine + Spermidine (R01920, EC 2.5.1.16). Catalysed by spermidine synthase: SRM (102387988).
4) 5'-Methylthioadenosine <=> 5-Methylthio-D-ribose. Reaction R01401. No gene is listed for this step.
5) 5-Methylthio-D-ribose <=> S-Methyl-5-thio-D-ribose 1-phosphate. Reaction R04143. No gene is listed for this step.
  Alternative to steps 4-5: 5'-Methylthioadenosine <=> S-Methyl-5-thio-D-ribose 1-phosphate. 5'-Methylthioadenosine + Orthophosphate <=> Adenine + S-Methyl-5-thio-D-ribose 1-phosphate (R01402, EC 2.4.2.28). Catalysed by 5'-methylthioadenosine phosphorylase: MTAP (102375181); purine-nucleoside/S-methyl-5'-thioadenosine phosphorylase / adenosine deaminase: LACC1 (102368921).
6) S-Methyl-5-thio-D-ribose 1-phosphate <=> S-Methyl-5-thio-D-ribulose 1-phosphate (R04420, EC 5.3.1.23). Catalysed by methylthioribose-1-phosphate isomerase: MRI1 (102374735).
7) S-Methyl-5-thio-D-ribulose 1-phosphate <=> 2,3-Diketo-5-methylthiopentyl-1-phosphate. S-Methyl-5-thio-D-ribulose 1-phosphate <=> 2,3-Diketo-5-methylthiopentyl-1-phosphate + H2O (R07392, EC 4.2.1.109). Catalysed by methylthioribulose-1-phosphate dehydratase: APIP (102371513).
8) 2,3-Diketo-5-methylthiopentyl-1-phosphate <=> 2-Hydroxy-3-keto-5-methylthiopentenyl-1-phosphate. Reaction R07393. No gene is listed for this step.
9) 2-Hydroxy-3-keto-5-methylthiopentenyl-1-phosphate <=> 1,2-Dihydroxy-5-(methylthio)pent-1-en-3-one. Reaction R07394. No gene is listed for this step.
  Alternative to steps 8-9: 2,3-Diketo-5-methylthiopentyl-1-phosphate <=> 1,2-Dihydroxy-5-(methylthio)pent-1-en-3-one. 2,3-Diketo-5-methylthiopentyl-1-phosphate + H2O <=> 1,2-Dihydroxy-5-(methylthio)pent-1-en-3-one + Orthophosphate (R07395, EC 3.1.3.77). Catalysed by enolase-phosphatase E1: ENOPH1 (102370991).
10) 1,2-Dihydroxy-5-(methylthio)pent-1-en-3-one <=> 4-Methylthio-2-oxobutanoic acid. 1,2-Dihydroxy-5-(methylthio)pent-1-en-3-one + Oxygen <=> 4-Methylthio-2-oxobutanoic acid + Formate (R07364, EC 1.13.11.54). Catalysed by 1,2-dihydroxy-3-keto-5-methylthiopentene dioxygenase: ADI1 (102381843), 102383574.
11) 4-Methylthio-2-oxobutanoic acid <=> L-Methionine. 4-Methylthio-2-oxobutanoic acid + L-Glutamate <=> L-Methionine + 2-Oxoglutarate (R07396, EC 2.6.1.5). Catalysed by tyrosine aminotransferase: TAT (102386962).

## Leucine degradation, leucine => acetoacetate + acetyl-CoA (module M00036, complete in this genome)
1) L-Leucine <=> 4-Methyl-2-oxopentanoate. L-Leucine + 2-Oxoglutarate <=> 4-Methyl-2-oxopentanoate + L-Glutamate (R01090, EC 2.6.1.42). Catalysed by branched-chain amino acid aminotransferase: BCAT1 (102375648), BCAT2 (102386706).
2) 4-Methyl-2-oxopentanoate + Enzyme N6-(lipoyl)lysine => [Dihydrolipoyllysine-residue (2-methylpropanoyl)transferase] S-(3-methylbutanoyl)dihydrolipoyllysine. 4-Methyl-2-oxopentanoate + Thiamin diphosphate <=> 3-Methyl-1-hydroxybutyl-ThPP + CO2 (R07601, EC 1.2.4.4). Catalysed by 2-oxoisovalerate dehydrogenase E1 component subunit alpha: BCKDHA (102371000); 2-oxoisovalerate dehydrogenase E1 component subunit beta: BCKDHB (102373010). Then: 3-Methyl-1-hydroxybutyl-ThPP + Enzyme N6-(lipoyl)lysine <=> [Dihydrolipoyllysine-residue (2-methylpropanoyl)transferase] S-(3-methylbutanoyl)dihydrolipoyllysine + Thiamin diphosphate (R07602, EC 1.2.4.4). Catalysed by 2-oxoisovalerate dehydrogenase E1 component subunit alpha: BCKDHA; 2-oxoisovalerate dehydrogenase E1 component subunit beta: BCKDHB.
3) [Dihydrolipoyllysine-residue (2-methylpropanoyl)transferase] S-(3-methylbutanoyl)dihydrolipoyllysine <=> 3-Methylbutanoyl-CoA + Enzyme N6-(dihydrolipoyl)lysine. 3-Methylbutanoyl-CoA + Enzyme N6-(dihydrolipoyl)lysine <=> CoA + [Dihydrolipoyllysine-residue (2-methylpropanoyl)transferase] S-(3-methylbutanoyl)dihydrolipoyllysine (R04097, EC 2.3.1.168). Catalysed by 2-oxoisovalerate dehydrogenase E2 component (dihydrolipoyl transacylase): DBT (102374358).
4) Enzyme N6-(dihydrolipoyl)lysine <=> Enzyme N6-(lipoyl)lysine. Reaction R07618 (DLD), as in step 6 of module M00009.
5) From the product of step 3: 3-Methylbutanoyl-CoA <=> 3-Methylcrotonyl-CoA. 3-Methylbutanoyl-CoA + FAD <=> 3-Methylcrotonyl-CoA + FADH2 (R04095, EC 1.3.8.4, 1.3.8.7). Catalysed by acyl-CoA dehydrogenase: ACADM; isovaleryl-CoA dehydrogenase: IVD (102382051).
6) 3-Methylcrotonyl-CoA <=> 3-Methylglutaconyl-CoA. ATP + 3-Methylcrotonyl-CoA + HCO3- <=> ADP + Orthophosphate + 3-Methylglutaconyl-CoA (R04138, EC 6.4.1.4). Catalysed by 3-methylcrotonyl-CoA carboxylase alpha subunit: MCCC1 (102373287); 3-methylcrotonyl-CoA carboxylase beta subunit: 102370209, MCCC2 (102373727).
7) 3-Methylglutaconyl-CoA <=> (S)-3-Hydroxy-3-methylglutaryl-CoA. (S)-3-Hydroxy-3-methylglutaryl-CoA <=> 3-Methylglutaconyl-CoA + H2O (R02085, EC 4.2.1.18). Catalysed by methylglutaconyl-CoA hydratase: AUH (102370089).
8) (S)-3-Hydroxy-3-methylglutaryl-CoA <=> Acetoacetate. (S)-3-Hydroxy-3-methylglutaryl-CoA <=> Acetyl-CoA + Acetoacetate (R01360, EC 4.1.3.4). Catalysed by hydroxymethylglutaryl-CoA lyase: HMGCL (102384841), 112548220.

## GPI-anchor biosynthesis, core oligosaccharide (module M00065, complete in this genome)
1) 1-Phosphatidyl-D-myo-inositol <=> (GlcNAc)1 (Ino-P)1. UDP-N-acetyl-D-glucosamine + 1-Phosphatidyl-D-myo-inositol <=> UDP + G00143 (R05916, EC 2.4.1.198). Catalysed by phosphatidylinositol N-acetylglucosaminyltransferase subunit A: PIGA (102368294); phosphatidylinositol N-acetylglucosaminyltransferase subunit H: PIGH (102372876); phosphatidylinositol N-acetylglucosaminyltransferase subunit C: PIGC (102384627); phosphatidylinositol N-acetylglucosaminyltransferase subunit Q: PIGQ (102377140); phosphatidylinositol N-acetylglucosaminyltransferase subunit P: PIGP (102384875); dolichol phosphate-mannose biosynthesis regulatory protein: DPM2 (112551255); phosphatidylinositol N-acetylglucosaminyltransferase subunit Y: PIGY (102381869).
2) (GlcNAc)1 (Ino-P)1 <=> (GlcN)1 (Ino-P)1. G00143 + H2O <=> G00144 + Acetate (R05917, EC 3.5.1.89). Catalysed by N-acetylglucosaminylphosphatidylinositol deacetylase: PIGL (102367899).
3) (GlcN)1 (Ino-P)1 <=> (GlcN)1 (Ino(acyl)-P)1. G00144 + Palmitoyl-CoA <=> G00145 + CoA (R05918, EC 2.3.-.-). Catalysed by glucosaminylphosphatidylinositol acyltransferase: PIGW (102368910).
4) (GlcN)1 (Ino(acyl)-P)1 <=> (GlcN)1 (Ino(acyl)-P)1 (Man)1. Dolichyl phosphate D-mannose + G00145 <=> Dolichyl phosphate + G00146 (R05919, EC 2.4.1.-). Catalysed by GPI mannosyltransferase 1 subunit M: PIGM (102375160); GPI mannosyltransferase 1 subunit X: PIGX (102385565).
